Reactions with no subsystem in Escherichia coli O6:H1 (strain CFT073 / ATCC 700928 / UPEC) (part 2 of 4)
Subsystem of Path2Models BMID000000141727, a genome-scale metabolic model of Escherichia coli O6:H1 (strain CFT073 / ATCC 700928 / UPEC). It holds 564 reactions and 521 genes.

140. HISCBACSU-RXN
   keto-phenylpyruvate + L-glutamate <=> L-phenylalanine + 2-oxoglutarate  (intracellular)
   Genes: MetaCyc_C2548_MONOMER

141. AROJBACSU-RXN
   keto-phenylpyruvate + L-glutamate <=> L-phenylalanine + 2-oxoglutarate  (intracellular)

142. GLUTAMATE-DEHYDROGENASE-(NAD(P)+)-RXN
   NAD(P) + H2O + L-glutamate <=> NH4(+) + NAD(P)H + 2-oxoglutarate  (intracellular)
   Genes: MetaCyc_C0018_MONOMER

143. MNXR19607_i, EC 1.2.4.2
   2 H(+) + a [2-oxoglutarate dehydrogenase E2 protein] N6-lipoyl-L-lysine + 2-oxoglutarate <=> a [2-oxoglutarate dehydrogenase E2 protein] N6-S-succinyldihydrolipoyl-L-lysine + CO(2)  (intracellular)
   Genes: MetaCyc_C0803_MONOMER or MetaCyc_C5032_MONOMER

144. MNXR63852_i, EC 2.3.1.61
   H(+) + a [2-oxoglutarate dehydrogenase E2 protein] N6-dihydrolipoyl-L-lysine + succinyl-CoA <=> CoA + a [2-oxoglutarate dehydrogenase E2 protein] N6-S-succinyldihydrolipoyl-L-lysine  (intracellular)
   Genes: MetaCyc_C0804_MONOMER or MetaCyc_C5034_MONOMER

145. MNXR24112_i, EC 1.2.4.1
   H(+) + pyruvate + a [pyruvate dehydrogenase E2 protein] N6-lipoyl-L-lysine <=> CO(2) + a [pyruvate dehydrogenase E2 protein] N6-S-acetyldihydrolipoyl-L-lysine  (intracellular)
   Genes: MetaCyc_C0142_MONOMER

146. PYRUVATEDECARB-RXN
   lipoamide + pyruvate <=> S-acetyldihydrolipoamide + CO(2)  (intracellular)
   Genes: MetaCyc_C0142_MONOMER

147. MNXR55828_i, EC 2.3.1.12
   (R)-dihydrolipoamide + acetyl-CoA(4-) <=> CoA + S-acetyldihydrolipoamide  (intracellular)
   Genes: MetaCyc_C0804_MONOMER

148. MNXR20554_i, EC 1.2.4.4
   (S)-3-methyl-2-oxovalerate + an [apo BCAA dehydrogenase E2 protein] N6-lipoyl-L-lysine <=> [lipoamide acyltransferase] N6-S-[2-methylbutanoyl]dihydrolipoyl-L-lysine + CO(2)  (intracellular)

149. MNXR37192_i, EC 2.3.1.168
   2-methylbutanoyl-CoA + an [apo BCAA dehydrogenase E2 protein] N6-dihydrolipoyl-L-lysine <=> [lipoamide acyltransferase] N6-S-[2-methylbutanoyl]dihydrolipoyl-L-lysine + CoA  (intracellular)

150. MNXR61463_i, EC 1.2.4.4
   H(+) + 3-methyl-2-oxobutanoate + an [apo BCAA dehydrogenase E2 protein] N6-lipoyl-L-lysine <=> an [apo BCAA dehydrogenase E2 protein] N6-S-[2-methylpropanoyl]dihydrolipoyl-L-lysine + CO(2)  (intracellular)

151. PYRUVOXID-RXN
   pyruvate + Ubiquinone-8 + H2O <=> UBIQUINOL-8 + acetate + CO(2)  (intracellular)
   Genes: MetaCyc_C1004_MONOMER

152. R16-RXN
   O-acetyl-L-serine zwitterion + GLUTATHIONE-SULFIDE <=> L-cysteine zwitterion + acetate + glutathione  (intracellular)

153. MNXR61935_i, EC 3.1.1.6
   H2O + 13-sophorosyloxydocosanoate 6',6''-diacetate <=> H(+) + acetate + 13-[O(2')-β-D-glucopyranosyl-β-D-glucopyranosyloxy]docosanoate O(6'')-acetate  (intracellular)
   Genes: MetaCyc_C0596_MONOMER

154. MNXR61934_i, EC 3.1.1.6
   H2O + 13-[O(2')-β-D-glucopyranosyl-β-D-glucopyranosyloxy]docosanoate O(6'')-acetate <=> H(+) + acetate + 13-[O(2')-β-D-glucopyranosyl-β-D-glucopyranosyloxy]docosanoate  (intracellular)

155. Acetic-ester acetylhydrolase (MNXR59172_i), EC 3.1.1.6
   H2O + acetyl ester <=> H(+) + acetate + a primary alcohol  (intracellular)
   Genes: MetaCyc_C0596_MONOMER

156. MNXR61891_i, EC 3.2.1.31
   acceptor beta-D-glucuronoside + H2O <=> a primary alcohol + D-glucuronate  (intracellular)
   Genes: MetaCyc_C2009_MONOMER

157. Glycerophosphodiester glycerophosphohydrolase (MNXR59196_i), EC 3.1.4.46
   H2O + glycerol 1-phosphodiester <=> H(+) + sn-glycerol 3-phosphate(2-) + a primary alcohol  (intracellular)
   Genes: MetaCyc_C2780_MONOMER or MetaCyc_C4238_MONOMER

158. phosphate-monoester phosphohydrolase (MNXR56440_i), EC 3.1.3.1, 3.1.3.2
   a primary alcohol + phosphate <=> phosphate monoester (0) + H2O  (intracellular)
   Genes: MetaCyc_C0490_MONOMER or MetaCyc_C3311_MONOMER or MetaCyc_C5045_MONOMER

159. MNXR62064_i, EC 2.7.8.20
   an MDO-6-(glycerophospho)-D-glucose + 1,2-diacyl-sn-glycerol <=> an MDO-O-glucose + sn-glycerol 3-phosphate(2-)  (intracellular)
   Genes: MetaCyc_C5438_MONOMER

160. GLYCEROL-3-P-ACYLTRANSFER-RXN
   sn-glycerol 3-phosphate(2-) + acyl-[acyl-carrier protein] <=> 1-acyl-sn-glycerol 3-phosphate + holo-[acyl-carrier protein]  (intracellular)
   Genes: MetaCyc_C5011_MONOMER

161. acyl-ACP:1-acyl-sn-glycerol-3-phosphate 2-O-acyltransferase (MNXR61131_i), EC 2.3.1.51
   a 1,2-diacylglycerol-3-phosphate + holo-[acyl-carrier protein] <=> 1-acyl-sn-glycerol 3-phosphate + acyl-[acyl-carrier protein]  (intracellular)
   Genes: MetaCyc_C3758_MONOMER

162. MNXR38095_i, EC 2.3.1.129
   UDP-N-acetyl-alpha-D-glucosamine(2-) + an (3R)-3-hydroxymyristoyl-[acp] <=> UDP-3-O-[(3R)-3-hydroxytetradecanoyl]-N-acetyl-alpha-D-glucosamine + holo-[acyl-carrier protein]  (intracellular)
   Genes: MetaCyc_C0218_MONOMER

163. MNXR38093_i, EC 2.3.1.191
   H(+) + UDP-2,3-bis(3-hydroxytetradecanoyl)-D-glucosamine(2-) + holo-[acyl-carrier protein] <=> UDP-3-O-[(3R)-3-hydroxytetradecanoyl]-D-glucosamine(1-) + an (3R)-3-hydroxymyristoyl-[acp]  (intracellular)

164. MNXR37224_i, EC 2.3.1.-
   (KDO)2-(palmitoleoyl)-lipid IVA + holo-[acyl-carrier protein] <=> a palmitoleoyl-[acp] + (KDO)2-lipid IVA  (intracellular)

165. MNXR37202_i, EC 2.3.1.-
   (KDO)2-(palmitoleoyl-myristoyl)-lipid A + holo-[acyl-carrier protein] <=> a myristoyl-[acp] + (KDO)2-(palmitoleoyl)-lipid IVA  (intracellular)

166. MNXR37201_i, EC 2.3.1.-
   holo-[acyl-carrier protein] + Kdo2-lipid A(6-) <=> (KDO)2-(lauroyl)-lipid IVA + a myristoyl-[acp]  (intracellular)

167. MNXR55516_i, EC 1.1.5.3, 1.1.99.5
   Ubiquinone-8 + sn-glycerol 3-phosphate(2-) <=> ubiquinol-8 + glycerone phosphate  (intracellular)
   Genes: MetaCyc_C2784_MONOMER or MetaCyc_C2782_MONOMER or MetaCyc_C2783_MONOMER or MetaCyc_C4203_MONOMER

168. MNXR61965_i, EC 5.3.1.12
   keto-D-fructuronate <=> D-glucuronate  (intracellular)
   Genes: MetaCyc_C3850_MONOMER

169. MNXR64029_i, EC 3.5.1.103
   H2O + 1D-myo-inositol 2-acetamido-2-deoxy-alpha-D-glucopyranoside <=> acetate + 6-(alpha-D-glucosazaniumyl)-1D-myo-inositol  (intracellular)

170. MNXR55151_i, EC 6.3.1.13
   H(+) + diphosphate(3-) + AMP + desacetylmycothiol <=> ATP + 6-(alpha-D-glucosazaniumyl)-1D-myo-inositol + L-cysteine zwitterion  (intracellular)

171. MNXR24160_i, EC 2.8.1.7
   L-cysteine zwitterion + an L-cysteine desulfurase <=> L-alanine zwitterion + an [L-cysteine desulfurase]-S-sulfanyl-L-cysteine  (intracellular)
   Genes: MetaCyc_C3056_MONOMER

172. MNXR24150_i, EC 4.4.1.-
   H2O + 3-sulfino-L-alanine <=> L-alanine zwitterion + HSO(3)(-)  (intracellular)
   Genes: MetaCyc_C3381_MONOMER

173. PAPSREDGLUT-RXN
   RED-GLUTAREDOXIN + 3'-phosphoadenosine-5'-phosphosulfate <=> GLUTAREDOXIN-MONOMER + H(+) + HSO(3)(-) + PAP  (intracellular)

174. MNXR20177_i, EC 1.14.12.-
   H(+) + NADH(2-) + benzenesulfonate + dioxygen <=> catechol + NAD(+) + HSO(3)(-)  (intracellular)

175. XANTHINE-DEHYDROGENASE-RXN
   H2O + NAD(+) + 9H-xanthine <=> NADH(2-) + urate  (intracellular)

176. MNXR26467_i, EC 1.7.3.3
   H(+) + urate + H2O + dioxygen <=> 5-hydroxyisouric acid + hydrogen peroxide  (intracellular)

177. MNXR26459_i, EC 1.17.3.2
   H(+) + urate + hydrogen peroxide <=> 9H-xanthine + H2O + dioxygen  (intracellular)
   Genes: MetaCyc_C3459_MONOMER

178. L-ASPARTATE-OXIDASE-RXN
   dioxygen + H2O + L-aspartate(1-) <=> NH4(+) + hydrogen peroxide + oxaloacetate  (intracellular)
   Genes: MetaCyc_C3098_MONOMER

179. Adenylyl-sulfate:ammonia adenylyltransferase (MNXR8325_i), EC 2.7.7.51
   2 H(+) + adenosine 5'-phosphoramidate(1-) + sulfate <=> NH4(+) + adenosine 5'-phosphosulfate  (intracellular)

180. MNXR20688_i
   H(+) + glutathione-sulfite + AMP <=> adenosine 5'-phosphosulfate + glutathione  (intracellular)

181. MNXR61974_i, EC 2.5.1.18
   H(+) + 2,4-dinitrophenyl-S-glutathione + Cl(-) <=> 1-chloro-2,4-dinitrobenzene + glutathione  (intracellular)
   Genes: MetaCyc_C2027_MONOMER

182. MNXR20437_i, EC 2.5.1.18
   glutathione + RX <=> HX + a glutathione-toxin conjugate  (intracellular)
   Genes: MetaCyc_C2027_MONOMER

183. MNXR20655_i, EC 1.8.4.-
   2 glutathione + an oxidized glutaredoxin <=> glutathione disulfide(2-) + a reduced glutaredoxin  (intracellular)

184. MNXR24028_i, EC 1.20.4.1
   H2O + arsenite(1-) + an oxidized glutaredoxin <=> a reduced glutaredoxin + arsenate(2-)  (intracellular)
   Genes: MetaCyc_C4301_MONOMER

185. MNXR37222_i, EC 2.5.1.61
   4 H(+) + H2O + 4 porphobilinogen(1-) <=> 4 H(+) + 4 NH4(+) + hydroxymethylbilane  (intracellular)
   Genes: MetaCyc_C4724_MONOMER

186. MNXR32575_i, EC 4.2.1.75
   H2O + uroporphyrinogen III(8-) <=> hydroxymethylbilane  (intracellular)
   Genes: MetaCyc_C4723_MONOMER

187. 2,4-DIAMINOPENTANOATE-DEHYDROGENASE-RXN (_2,4-DIAMINOPENTANOATE-DEHYDROGENASE-RXN)
   NADP(+) + H2O + (2R,4S)-2,4-diazaniumylpentanoate <=> NH4(+) + NADPH + 2-amino-4-oxopentanoic acid zwitterion  (intracellular)

188. 2-amino-4-ketopentanoate thiolase (MNXR9151_i), EC 2.3.1.-
   CoA + 2-amino-4-oxopentanoic acid zwitterion <=> D-alanine zwitterion + acetyl-CoA(4-)  (intracellular)

189. MNXR63213_i, EC 2.3.1.174
   CoA + 3-oxoadipyl-CoA(5-) <=> acetyl-CoA(4-) + succinyl-CoA  (intracellular)
   Genes: MetaCyc_C2887_MONOMER or MetaCyc_C4792_MONOMER

190. MNXR63861_i, EC 2.8.3.-
   propionate + succinyl-CoA <=> succinate(2-) + propanoyl-CoA  (intracellular)

191. MNXR62077_i, EC 6.2.1.17
   diphosphate(3-) + AMP + propanoyl-CoA <=> CoA + ATP + propionate  (intracellular)
   Genes: MetaCyc_C0454_MONOMER

192. MNXR62002_i, EC 2.8.3.-
   (R)-lactate + propanoyl-CoA <=> lactoyl-CoA(4-) + propionate  (intracellular)

193. MNXR61478_i, EC 2.3.3.5
   H2O + oxaloacetate + propanoyl-CoA <=> H(+) + CoA + (2S,3S)-2-methylcitrate(3-)  (intracellular)
   Genes: MetaCyc_C0452_MONOMER

194. MNXR33677_i, EC 4.2.1.79
   (Z)-but-2-ene-1,2,3-tricarboxylate + H2O <=> (2S,3S)-2-methylcitrate(3-)  (intracellular)
   Genes: MetaCyc_C0453_MONOMER

195. MNXR62082_i, EC 2.3.1.-
   phosphate + propanoyl-CoA <=> CoA + propanoyl phosphate  (intracellular)
   Genes: MetaCyc_C4134_MONOMER

196. MNXR62028_i, EC 2.3.1.9
   CoA + 2-methylacetoacetyl-CoA(4-) <=> acetyl-CoA(4-) + propanoyl-CoA  (intracellular)
   Genes: MetaCyc_C2887_MONOMER or MetaCyc_C4792_MONOMER

197. MNXR61491_i, EC 2.1.3.1
   pyruvate + (S)-methylmalonyl-CoA <=> oxaloacetate + propanoyl-CoA  (intracellular)

198. MNXR62076_i, EC 1.3.8.-
   an oxidized electron-transfer flavoprotein + propanoyl-CoA <=> a reduced electron-transfer flavoprotein + acryloyl-CoA(4-)  (intracellular)

199. MNXR20309_i, EC 1.5.8.4
   H2O + an oxidized electron-transfer flavoprotein + N,N-dimethylglycine zwitterion <=> a reduced electron-transfer flavoprotein + sarcosine + formaldehyde  (intracellular)

200. MNXR61857_i, EC 1.3.8.-
   an oxidized electron-transfer flavoprotein + a 2,3,4-saturated fatty acyl CoA <=> a reduced electron-transfer flavoprotein + a trans-2-enoyl-CoA  (intracellular)
   Genes: MetaCyc_C2464_MONOMER

201. MNXR23384_i, EC 1.3.8.3
   2 an oxidized electron-transfer flavoprotein + (R)-2-benzylsuccinyl-CoA(5-) <=> 2 a reduced electron-transfer flavoprotein + (E)-2-benzylidenesuccinyl-CoA(5-)  (intracellular)

202. MNXR20332_i, EC 5.3.3.8
   a cis-3-enoyl-CoA <=> a trans-2-enoyl-CoA  (intracellular)
   Genes: MetaCyc_C2886_MONOMER

203. MNXR20333_i, EC 4.2.1.17, 4.2.1.74
   H2O + a trans-2-enoyl-CoA <=> a (3S)-3-hydroxyacyl-CoA  (intracellular)
   Genes: MetaCyc_C5023_MONOMER

204. MNXR20609_i, EC 5.1.2.3
   a (3R)-3-hydroxyacyl-CoA <=> a (3S)-3-hydroxyacyl-CoA  (intracellular)
   Genes: MetaCyc_C4793_MONOMER

205. MNXR61444_i, EC 1.1.1.211, 1.1.1.35
   H(+) + NADH(2-) + 3-oxo-fatty acyl-CoA(4-) <=> a (3S)-3-hydroxyacyl-CoA + NAD(+)  (intracellular)
   Genes: MetaCyc_C2886_MONOMER

206. MNXR64215_i, EC 1.1.1.-
   H2O + 2 NAD(+) + UDP-N-acetyl-alpha-D-mannosamine <=> 3 H(+) + 2 NADH(2-) + UDP-N-acetyl-beta-D-mannosaminouronate  (intracellular)
   Genes: MetaCyc_C3957_MONOMER

207. MNXR56888_i, EC 2.4.1.180
   H(+) + UDP + beta-D-ManNAcA-(1->4)-alpha-D-GlcNAc-1-diphospho-ditrans,octacis-undecaprenol <=> N-acetyl-D-glucosaminyldiphospho-ditrans,octacis-undecaprenol + UDP-N-acetyl-beta-D-mannosaminouronate  (intracellular)
   Genes: MetaCyc_C4716_MONOMER

208. TEICHOICSYN1-RXN
   all-trans-undecaprenyl phosphate + UDP-N-acetyl-alpha-D-glucosamine(2-) <=> N-acetyl-D-glucosaminyldiphospho-ditrans,octacis-undecaprenol + UMP(2-)  (intracellular)

209. PHOSNACMURPENTATRANSLYS-RXN
   all-trans-undecaprenyl phosphate + UDP-N-acetylmuramoyl-L-alanyl-gamma-D-glutamyl-L-lysyl-D-alanyl-D-alanine(3-) <=> undecaprenyldiphosphonato-N-acetylmuramoyl-L-alanyl-D-gamma-glutamyl-L-lysyl-D-alanyl-D-alanine + UMP(2-)  (intracellular)
   Genes: MetaCyc_C0105_MONOMER

210. MNXR19592_i, EC 2.7.8.15
   an N-acetylglucosaminyl-diphosphodolichol + UMP(2-) <=> a dolichyl phosphate + UDP-N-acetyl-alpha-D-glucosamine(2-)  (intracellular)

211. MNXR61939_i, EC 2.7.1.108
   H(+) + H(+) + a dolichyl phosphate + CDP <=> CTP(3-) + a dolichol  (intracellular)

212. MNXR24363_i
   H2O + dCTP(3-) + an oxidized flavodoxin <=> a reduced flavodoxin + CTP(3-)  (intracellular)

213. MNXR49917_i, EC 1.97.1.4
   S-adenosyl-L-methionine + a reduced flavodoxin + a [formate C acetyltransferase]-glycine <=> a [formate C acetyltransferase]-glycin -2-yl radical + a flavodoxin semiquinone + 5'-deoxyadenosine + L-methionine zwitterion  (intracellular)
   Genes: MetaCyc_C1038_MONOMER or MetaCyc_C0909_MONOMER or MetaCyc_C5336_MONOMER or MetaCyc_C4911_MONOMER or MetaCyc_C4538_MONOMER

214. MNXR57577_i, EC 4.1.99.17
   3 H(+) + 5'-deoxyadenosine + formate + L-methionine zwitterion + 4-amino-2-methyl-5-phosphonatomethylpyrimidine(2-) + carbon monoxide <=> S-adenosyl-L-methionine + 5-amino-1-(5-phosphonato-D-ribosyl)imidazol-3-ium  (intracellular)

215. MNXR61903_i, EC 2.1.1.80
   S-adenosyl-L-methionine + peptidyl-glutamate <=> a protein-L-glutamate--O5-methyl-ester + S-adenosyl-L-homocysteine  (intracellular)
   Genes: MetaCyc_C2299_MONOMER

216. MNXR62022_i, EC 3.1.1.61
   methanol + peptidyl-glutamate <=> a protein-L-glutamate--O5-methyl-ester + H2O  (intracellular)
   Genes: MetaCyc_C2298_MONOMER

217. S-Adenosyl-L-methionine:unsaturated-phospholipid methyltransferase (cyclizing) (MNXR19362_i), EC 2.1.1.79
   H(+) + S-adenosyl-L-homocysteine + a phospholipid cyclopropane fatty acid <=> a phospholipid olefinic fatty acid + S-adenosyl-L-methionine  (intracellular)
   Genes: MetaCyc_C2055_MONOMER

218. MNXR19361_i, EC 2.1.1.77
   H(+) + S-adenosyl-L-homocysteine + a protein L-β-isoaspartate α-methyl ester <=> S-adenosyl-L-methionine + a [protein]-L-β-isoaspartate  (intracellular)
   Genes: MetaCyc_C3310_MONOMER

219. R02961 (MNXR19359_i), EC 2.1.1.72
   H(+) + DNA-6-Methyl-Amino-Purines + S-adenosyl-L-homocysteine <=> DNA-Adenines + S-adenosyl-L-methionine  (intracellular)
   Genes: MetaCyc_C0941_MONOMER or MetaCyc_C2876_MONOMER or MetaCyc_C4157_MONOMER or MetaCyc_C4028_MONOMER

220. 2.1.1.61-RXN (_2.1.1.61-RXN)
   Some-tRNA + S-adenosyl-L-methionine <=> S-adenosyl-L-homocysteine + tRNA containing 5-methylaminomethyl-2-thiouridylate  (intracellular)
   Genes: MetaCyc_C1512_MONOMER

221. MNXR56999_i, EC 2.1.1.34
   H(+) + a 2'-O-methylguanosine18 in tRNA + S-adenosyl-L-homocysteine <=> S-adenosyl-L-methionine + a guanosine18 in tRNA  (intracellular)
   Genes: MetaCyc_C4476_MONOMER

222. MNXR24120_i, EC 2.4.99.17
   2 H(+) + an epoxyqueuosine34 in tRNA + adenine + L-methionine zwitterion <=> a 7-aminomethyl-7-deazaguanosine34 in tRNA + S-adenosyl-L-methionine  (intracellular)
   Genes: MetaCyc_C0515_MONOMER

223. MNXR710_i, EC 2.1.1.163
   H(+) + S-adenosyl-L-homocysteine + menaquinol-8 <=> S-adenosyl-L-methionine + 2-demethylmenaquinol-8  (intracellular)
   Genes: MetaCyc_C4881_MONOMER

224. MNXR55224_i, EC 2.5.1.74
   H(+) + 1,4-dihydroxy-2-naphthoate + all-trans-Octaprenyl diphosphate <=> diphosphate(3-) + CO(2) + 2-demethylmenaquinol-8  (intracellular)
   Genes: MetaCyc_C4883_MONOMER

225. MNXR52040_i, EC 1.1.5.6
   2 H(+) + formate + a menaquinone <=> H(+) + CO(2) + a menaquinol  (intracellular)
   Genes: MetaCyc_C4843_MONOMER or MetaCyc_C1907_MONOMER or MetaCyc_C1906_MONOMER

226. MNXR52032_i, EC 1.8.5.3
   H2O + dimethyl sulfide + a menaquinone <=> a menaquinol + dimethyl sulfoxide  (intracellular)
   Genes: MetaCyc_C1978_MONOMER or MetaCyc_C1977_MONOMER

227. MNXR52426_i, EC 1.7.5.1
   2 H(+) + nitrite + H2O + a menaquinone <=> 2 H(+) + nitrate + a menaquinol  (intracellular)
   Genes: MetaCyc_C1897_MONOMER or MetaCyc_C1898_MONOMER or MetaCyc_C1899_MONOMER or MetaCyc_C1900_MONOMER or MetaCyc_C1685_MONOMER or MetaCyc_C1686_MONOMER or MetaCyc_C1687_MONOMER or MetaCyc_C1688_MONOMER or MetaCyc_C2745_MONOMER

228. MNXR52112_i, EC 1.3.5.4
   succinate(2-) + a menaquinone <=> a menaquinol + fumarate(2-)  (intracellular)

229. MNXR52452_i, EC 1.1.5.4
   a menaquinol + oxaloacetate <=> a menaquinone + (S)-malate  (intracellular)
   Genes: MetaCyc_C2751_MONOMER

230. MNXR37177_i, EC 1.1.5.4
   a quinone + (S)-malate <=> a quinol + oxaloacetate  (intracellular)
   Genes: MetaCyc_C2751_MONOMER

231. RXN-3781
   (S)-malate <=> oxaloacetate  (intracellular)

232. RXN0-2081
   nitrate + UBIQUINOL-10 <=> Ubiquinone-10 + nitrite + H2O  (intracellular)
   Genes: MetaCyc_C1897_MONOMER or MetaCyc_C1898_MONOMER or MetaCyc_C1899_MONOMER or MetaCyc_C1900_MONOMER or MetaCyc_C1685_MONOMER or MetaCyc_C1686_MONOMER or MetaCyc_C1687_MONOMER or MetaCyc_C1688_MONOMER or MetaCyc_C2745_MONOMER

233. NRFMULTI-RXN
   nitrite + Cytochromes-C552-Reduced <=> NH4(+) + Cytochromes-C552  (intracellular)

234. MNXR49238_i, EC 1.4.5.-
   NH4(+) + pyruvate + an electron-transfer-related quinol <=> D-alanine zwitterion + H2O + an electron-transfer-related quinone  (intracellular)

235. MNXR19855_i, EC 3.4.17.13
   D-alanine zwitterion + N-Acetyl-D-glucosaminyl-N-acetylmuramoyl-L-Ala-D-glutamyl-6-carboxy-L-lysine <=> N-Acetyl-D-glucosaminyl-N-acetylmuramoyl-L-Ala-D-glutamyl-6-carboxy-L-lysyl-D-alanine + H2O  (intracellular)
   Genes: MetaCyc_C1641_MONOMER

236. MNXR19851_i, EC 3.4.16.4
   D-alanine zwitterion + a N-acetylglucosamine--N-acetylmuramyl-(tetrapeptide) pyrophosphoryl-undecaprenol <=> a lipid II + H2O  (intracellular)
   Genes: MetaCyc_C0924_MONOMER or MetaCyc_C0722_MONOMER or MetaCyc_C2538_MONOMER

237. AMINOPHENOL-NITRITE-REDUCTASE-RXN
   4-aminophenol + 3 H2O <=> nitrite + hydroquinone + 7 H(+) + 6 e(-)  (intracellular)

238. RXN-2423
   6-hydroxy-3-hexenoyl-CoA + H2O <=> cis-3,4-dehydroadipyl-CoA + 4 H(+) + 4 e(-)  (intracellular)

239. PARATHION-NITRO-REDUCT-RXN
   parathion + 6 e(-) + 6 H(+) <=> AMINO-PARATHION + 2 H2O  (intracellular)

240. AMINOPARATHION-PHOSPHATASE-RXN
   AMINO-PARATHION + H2O <=> 4-aminophenol + diethylthiophosphate  (intracellular)

241. RXN-2442
   cis-3,4-dehydroadipyl-CoA <=> 3,6-lactone of 3-hydroxyadinyl-CoA  (intracellular)

242. RXN-2444
   2,3-didehydroadipoyl-CoA <=> 3,6-lactone of 3-hydroxyadinyl-CoA  (intracellular)

243. MNXR63203_i
   H(+) + 3-hydroxyadipyl-CoA <=> 3,6-lactone of 3-hydroxyadinyl-CoA + H2O  (intracellular)

244. MNXR63202_i
   2 H(+) + 2,3-didehydroadipoyl-CoA <=> cis-3,4-dehydroadipyl-CoA  (intracellular)

245. MNXR19210_i, EC 1.14.11.1
   CO(2) + (R)-carnitine + succinate(2-) <=> 2-oxoglutarate + dioxygen + 4-(trimethylammonio)butanoate  (intracellular)

246. R24-RXN
   oxalatosuccinate(3-) <=> 2-oxoglutarate + CO(2)  (intracellular)

247. MNXR3069_i, EC 1.1.1.42
   D-threo-isocitrate(3-) + NADP(+) <=> CO(2) + 2-oxoglutarate + NADPH  (intracellular)
   Genes: MetaCyc_C1517_MONOMER

248. MNXR37907_i
   2-oxoglutarate + L-serine <=> 3-hydroxypyruvate + L-glutamate  (intracellular)

249. MNXR37242_i
   H(+) + ATP + NADPH + L-glutamate <=> L-glutamic 5-semialdehyde zwitterion + NADP(+) + ADP + phosphate  (intracellular)
   Genes: MetaCyc_C2172_MONOMER

250. L-Ornithine:2-oxo-acid aminotransferase (MNXR14790_i), EC 2.6.1.13
   L-ornithinium(1+) + a 2-oxocarboxylate <=> L-glutamic 5-semialdehyde zwitterion + an L-amino acid  (intracellular)
   Genes: MetaCyc_C3828_MONOMER

251. MNXR36926_i, EC 3.4.13.9
   L-proline + an L-amino acid <=> a dipeptide with proline at carboxy terminal + H2O  (intracellular)
   Genes: MetaCyc_C4794_MONOMER

252. MNXR36924_i, EC 3.4.13.21
   an L-amino acid + L-aspartate(1-) <=> a dipetide with aspartate at N-terminal + H2O  (intracellular)
   Genes: MetaCyc_C4980_MONOMER

253. MNXR61739_i, EC 3.4.11.1, 3.4.11.14, 3.4.11.16, 3.4.11.9, 3.4.16.5, 3.4.17.1, 3.4.17.18, 3.4.17.19
   H2O + a peptide <=> an L-amino acid + a peptide  (intracellular)
   Genes: MetaCyc_C3490_MONOMER or MetaCyc_C1479_MONOMER or MetaCyc_C5360_MONOMER

254. MNXR61746_i, EC 3.4.11.4
   H2O + tripeptide <=> an L-amino acid + dipeptide  (intracellular)
   Genes: MetaCyc_C3048_MONOMER

255. MNXR61958_i, EC 2.3.2.2
   5-L-glutamyl amino acid + a peptide <=> a (5-L-glutamyl)-L-peptide + an L-amino acid  (intracellular)
   Genes: MetaCyc_C4236_MONOMER

256. MNXR61756_i, EC 3.4.14.2, 3.4.14.4, 3.4.15.1, 3.4.15.4, 3.4.15.5
   H2O + oligopeptide <=> a peptide + dipeptide  (intracellular)
   Genes: MetaCyc_C1964_MONOMER

257. MNXR61806_i, EC 3.4.24.32, 3.5.1.28
   H2O + peptidoglycan <=> N-acetylmuramate + a peptide  (intracellular)
   Genes: MetaCyc_C1000_MONOMER or MetaCyc_C3411_MONOMER or MetaCyc_C2969_MONOMER or MetaCyc_C5253_MONOMER

258. MNXR61783_i, EC 3.4.21.83, 3.4.24.16, 3.4.24.70
   oligopeptide <=> a peptide  (intracellular)
   Genes: MetaCyc_C4297_MONOMER or MetaCyc_C2256_MONOMER

259. MNXR61809_i, EC 3.4.24.57
   H2O + a O-sialoglycoprotein <=> a peptide  (intracellular)
   Genes: MetaCyc_C3815_MONOMER

260. MNXR61807_i, EC 3.4.24.-, 3.4.24.55, 3.4.24.76, 3.4.24.77
   H2O + protein polypeptide chain <=> a peptide  (intracellular)
   Genes: MetaCyc_C3415_MONOMER

261. MNXR61742_i, EC 3.4.11.15, 3.4.11.20, 3.4.11.21, 3.4.11.3, 3.4.11.6, 3.4.18.1, 3.4.21.-, 3.4.21.1, 3.4.21.10, 3.4.21.100, 3.4.21.102, 3.4.21.103, 3.4.21.106, 3.4.21.107, 3.4.21.108, 3.4.21.109, 3.4.21.112, 3.4.21.117, 3.4.21.118, 3.4.21.12, 3.4.21.19, 3.4.21.2, 3.4.21.20, 3.4.21.25, 3.4.21.26, 3.4.21.3, 3.4.21.34, 3.4.21.35, 3.4.21.36, 3.4.21.37, 3.4.21.39, 3.4.21.4, 3.4.21.48, 3.4.21.49, 3.4.21.50, 3.4.21.53, 3.4.21.57, 3.4.21.59, 3.4.21.61, 3.4.21.62, 3.4.21.63, 3.4.21.64, 3.4.21.65, 3.4.21.66, 3.4.21.67, 3.4.21.70, 3.4.21.71, 3.4.21.76, 3.4.21.78, 3.4.21.79, 3.4.21.80, 3.4.21.81, 3.4.21.82, 3.4.21.90, 3.4.21.91, 3.4.21.92, 3.4.21.93, 3.4.21.94, 3.4.21.96, 3.4.21.97, 3.4.21.99, 3.4.22.1, 3.4.22.10, 3.4.22.15, 3.4.22.16, 3.4.22.2, 3.4.22.25, 3.4.22.27, 3.4.22.3, 3.4.22.30, 3.4.22.31, 3.4.22.32, 3.4.22.33, 3.4.22.34, 3.4.22.35, 3.4.22.37, 3.4.22.38, 3.4.22.39, 3.4.22.41, 3.4.22.42, 3.4.22.43, 3.4.22.44, 3.4.22.46, 3.4.22.47, 3.4.22.48, 3.4.22.50, 3.4.22.51, 3.4.22.52, 3.4.22.6, 3.4.22.67, 3.4.22.7, 3.4.22.8, 3.4.23.1, 3.4.23.12, 3.4.23.16, 3.4.23.18, 3.4.23.19, 3.4.23.2, 3.4.23.20, 3.4.23.21, 3.4.23.22, 3.4.23.23, 3.4.23.24, 3.4.23.25, 3.4.23.26, 3.4.23.28, 3.4.23.29, 3.4.23.3, 3.4.23.30, 3.4.23.31, 3.4.23.32, 3.4.23.34, 3.4.23.40, 3.4.23.41, 3.4.23.42, 3.4.23.44, 3.4.23.47, 3.4.23.49, 3.4.23.5, 3.4.24.1, 3.4.24.11, 3.4.24.12, 3.4.24.15, 3.4.24.17, 3.4.24.18, 3.4.24.20, 3.4.24.21, 3.4.24.22, 3.4.24.23, 3.4.24.24, 3.4.24.25, 3.4.24.26, 3.4.24.27, 3.4.24.28, 3.4.24.29, 3.4.24.30, 3.4.24.31, 3.4.24.33, 3.4.24.34, 3.4.24.35, 3.4.24.36, 3.4.24.37, 3.4.24.38, 3.4.24.39, 3.4.24.40, 3.4.24.41, 3.4.24.42, 3.4.24.43, 3.4.24.44, 3.4.24.45, 3.4.24.46, 3.4.24.47, 3.4.24.48, 3.4.24.49, 3.4.24.50, 3.4.24.51, 3.4.24.52, 3.4.24.53, 3.4.24.54, 3.4.24.6, 3.4.24.60, 3.4.24.61, 3.4.24.62, 3.4.24.63, 3.4.24.65, 3.4.24.66, 3.4.24.67, 3.4.24.69, 3.4.24.72, 3.4.24.73, 3.4.24.74, 3.4.24.78, 3.4.24.81, 3.4.24.83, 3.4.24.85, 3.4.25.1, 5.3.4.1
   protein polypeptide chain <=> a peptide  (intracellular)
   Genes: MetaCyc_C0553_MONOMER or MetaCyc_C0652_MONOMER or MetaCyc_C0555_MONOMER or MetaCyc_C2239_MONOMER

262. MNXR61786_i, EC 3.4.21.89
   H2O + a peptide with a leader sequence <=> a leader sequence + a peptide  (intracellular)
   Genes: MetaCyc_C3092_MONOMER

263. CYTOSOL-AMINOPEPTIDASE-RXN
   H2O + AMINOACYL-PEPTIDE <=> a peptide + Amino-Acid  (intracellular)
   Genes: MetaCyc_C5360_MONOMER

264. 1.8.1.9-RXN (_1.8.1.9-RXN)
   NADP(+) + thioredoxin disulfide <=> NADPH + thioredoxin  (intracellular)
   Genes: MetaCyc_C1025_MONOMER

265. PROTEIN-METHIONINE-S-OXIDE-REDUCTASE-RXN
   thioredoxin disulfide + Protein-L-Methionines <=> thioredoxin + a protein-L-methionine-(S)-S-oxide  (intracellular)
   Genes: MetaCyc_C2183_MONOMER or MetaCyc_C5317_MONOMER

266. 2'-Deoxyribonucleoside diphosphate:oxidized-thioredoxin 2'-oxidoreductase (MNXR7457_i), EC 1.17.4.1
   thioredoxin + ribonucleoside diphosphate <=> thioredoxin disulfide + H2O + 2'-deoxyribonucleoside diphosphate  (intracellular)
   Genes: MetaCyc_C3228_MONOMER or MetaCyc_C3229_MONOMER or MetaCyc_C2776_MONOMER or MetaCyc_C2777_MONOMER

267. 2'-Deoxyribonucleoside triphosphate:oxydized-thioredoxin 2'-oxidoreductase (MNXR7456_i), EC 1.17.4.2
   thioredoxin + ribonucleoside triphosphate <=> thioredoxin disulfide + H2O + 2'-deoxyribonucleoside triphosphate  (intracellular)
   Genes: MetaCyc_C5337_MONOMER

268. Deoxynucleoside triphosphate:DNA deoxynucleotidyltransferase (MNXR59141_i), EC 2.7.7.31, 2.7.7.49, 2.7.7.7
   2'-deoxyribonucleoside triphosphate + DNA <=> diphosphate(3-) + DNA  (intracellular)
   Genes: MetaCyc_C0071_MONOMER or MetaCyc_C1371_MONOMER or MetaCyc_C0589_MONOMER or MetaCyc_C0731_MONOMER or MetaCyc_C0221_MONOMER or MetaCyc_C0252_MONOMER or MetaCyc_C0379_MONOMER or MetaCyc_C2252_MONOMER or MetaCyc_C5452_MONOMER or MetaCyc_C5359_MONOMER or MetaCyc_C4623_MONOMER